Folate biosynthesis in an organism or community that the file does not name
Subsystem of SRR9275548.asm1 (Gibbons-Lab/2021_microbiome_course_data), a genome-scale metabolic model of an organism or community that the file does not name. It holds 6 reactions and 5 genes.
The model file names no subsystems; reactions are grouped by the subsystem or pathway that their identifiers have in BiGG, VMH, KEGG or MetaCyc, so a group may be only a fragment of its pathway.

1. DACL
   4-aminobenzoate-glutamate + H2O + H+ <=> 4-Aminobenzoate + D-Glutamate  (cytosol)

2. Dihydropteroate synthase
   2 Amino 4 hydroxy 6 hydroxymethyl 7 8 dihydropteridine + 4-Aminobenzoate => Dihydropteroate + H2O  (cytosol)
   Genes: k141_441_55 or k141_684_3

3. Dihydrofolate:NAD+ oxidoreductase, EC 1.5.1.3
   Folate + H+ + NADH => 7,8-Dihydrofolate + NAD+  (cytosol)
   Genes: k141_449_264 or k141_966_2

4. Dihydroneopterin aldolase
   Dihydroneopterin => 2 Amino 4 hydroxy 6 hydroxymethyl 7 8 dihydropteridine + Glycolaldehyde  (cytosol)
   Genes: k141_203_8

5. 5,6,7,8-Tetrahydrofolate:NAD+ oxidoreductase, EC 1.5.1.3
   Folate + 2 H+ + 2 NADH => 2 NAD+ + 5,6,7,8-Tetrahydrofolate  (cytosol)
   Genes: k141_449_264 or k141_966_2

6. 5,6,7,8-Tetrahydrofolate:NADP+ oxidoreductase, EC 1.5.1.3
   Folate + 2 H+ + 2 NADPH => 2 NADP+ + 5,6,7,8-Tetrahydrofolate  (cytosol)
   Genes: k141_449_264 or k141_966_2